GCA_003086385 (mjrimon/Sulfolobus-panGEM): adenosine nucleotides degradation I
Organism: an organism or community that the file does not name
12 reactions and 1 gene.
The model file names no subsystems; reactions are grouped by the subsystem or pathway that their identifiers have in BiGG, VMH, KEGG or MetaCyc, so a group may be only a fragment of its pathway.

1. Adenosine ribohydrolase, EC 3.2.2.1
   H2O + Adenosine -> D-Ribose + Adenine  (cytosol)
   Genes: gp_WP_011278036_1

2. Xanthosine ribohydrolase, EC 3.2.2.1
   H2O + Xanthosine <-> D-Ribose + XAN  (cytosol)
   Genes: gp_WP_011278036_1

3. N-D-ribosylpurine ribohydrolase, EC 3.2.2.1
   H2O + Nebularine <-> D-Ribose + Purine  (cytosol)
   Genes: gp_WP_011278036_1

4. N-D-ribosylpurine ribohydrolase, EC 3.2.2.1
   H2O + Nebularine <-> Purine + beta-D-Ribofuranose  (cytosol)
   Genes: gp_WP_011278036_1

5. Adenosine ribohydrolase, EC 3.2.2.1
   H2O + Adenosine <-> Adenine + beta-D-Ribofuranose  (cytosol)
   Genes: gp_WP_011278036_1

6. Guanosine ribohydrolase, EC 3.2.2.1
   H2O + Guanosine <-> Guanine + beta-D-Ribofuranose  (cytosol)
   Genes: gp_WP_011278036_1

7. Inosine ribohydrolase, EC 3.2.2.1
   H2O + Inosine <-> HYXN + beta-D-Ribofuranose  (cytosol)
   Genes: gp_WP_011278036_1

8. Xanthosine ribohydrolase, EC 3.2.2.1
   H2O + Xanthosine <-> XAN + beta-D-Ribofuranose  (cytosol)
   Genes: gp_WP_011278036_1

9. N-Ribosylnicotinamide ribohydrolase, EC 3.2.2.1
   H2O + N-Ribosylnicotinamide -> H+ + D-Ribose + Nicotinamide  (cytosol)
   Genes: gp_WP_011278036_1

10. Guanosine ribohydrolase, EC 3.2.2.1
   H2O + Guanosine -> D-Ribose + Guanine  (cytosol)
   Genes: gp_WP_011278036_1

11. Inosine ribohydrolase, EC 3.2.2.1
   H2O + Inosine -> D-Ribose + HYXN  (cytosol)
   Genes: gp_WP_011278036_1

12. N-ribosylnicotinamide ribohydrolase, EC 3.2.2.1
   H2O + N-Ribosylnicotinamide -> H+ + Nicotinamide + beta-D-Ribofuranose  (cytosol)
   Genes: gp_WP_011278036_1